Nucleotide sugar metabolism in Helicobacter pylori R037c
Subsystem of AGORA2 Helicobacter pylori R037c, a genome-scale metabolic model of Helicobacter pylori R037c, version 2.01. It holds 4 reactions and 2 genes.
Reactions are grouped by the subsystem they have in other AGORA2 strains.

1. GTP:alpha-D-glucose-1-phosphate guanylyltransferase (AGPGT)
   D-Glucose 1-phosphate + GTP + proton -> GDP-glucose + Diphosphate  (cytoplasm)
   Genes: OUK_RS04535

2. Glucose-1-Phosphate Thymidylyltransferase (G1PTT), EC 2.7.7.24
   dTTP + D-Glucose 1-phosphate + proton -> dTDP-glucose(2-) + Diphosphate  (cytoplasm)
   MetaNetX MNXR69063

3. DTDPglucose 4, 6-Dehydratase (TDPGDH), EC 4.2.1.46
   dTDP-glucose(2-) -> dTDP-4-dehydro-6-deoxy-alpha-D-glucose(2-) + Water  (cytoplasm)
   MetaNetX MNXR5009

4. UDP-4-amino-4-deoxy-L-arabinose--oxoglutarate aminotransferase (OGLUAT)
   L-glutamate + UDP-4-ketopentose <-> 2-Oxoglutarate + UDP-4-amino-4-deoxy-L-arabinose  (cytoplasm)
   Genes: WP_000764752.1